Mismatch repair - Mycobacterium tuberculosis CCDC5079
KEGG pathway mtur03430
Organism: Mycobacterium tuberculosis CCDC5079 (Prokaryotes > Bacteria > Actinomycetota > Mycobacterium)
Projected from a reference pathway through KEGG orthologs, so not all of it need apply to this organism.
Class: Genetic Information Processing > Replication and repair

DNA mismatch repair (MMR) is a highly conserved biological pathway that plays a key role in maintaining genomic stability. MMR corrects DNA mismatches generated during DNA replication, thereby preventing mutations from becoming permanent in dividing cells. MMR also suppresses homologous recombination and was recently shown to play a role in DNA damage signaling. Defects in MMR are associated with genome-wide instability, predisposition to certain types of cancer including HNPCC, resistance to certain chemotherapeutic agents, and abnormalities in meiosis and sterility in mammalian systems. The Escherichia coli MMR pathway has been extensively studied and is well characterized. In E. coli, the mismatch-activated MutS-MutL-ATP complex licenses MutH to incise the nearest unmethylated GATC sequence. UvrD and an exonuclease generate a gap. This gap is filled by pol III and DNA ligase. The GATC sites are then methylated by Dam. Several human MMR proteins have been identified based on their homology to E. coli MMR proteins. These include human homologs of MutS and MutL. Although E. coli MutS and MutL proteins are homodimers, human MutS and MutL homologs are heterodimers. The role of hemimethylated dGATC sites as a signal for strand discrimination is not conserved from E. coli to human. Human MMR is presumed to be nick-directed in vivo, and is thought to discriminate daughter and template strands using a strand-specific nick.

## Genes
uvrD2 (CFBS_3382): putative ATP dependent DNA helicase UvrD2 [K03657; EC 5.6.2.4]
CFBS_3386: UvrD/Rep family helicase [K03657; EC 5.6.2.4]
uvrD1 (CFBS_0999): ATP-dependent DNA helicase II [K03657; EC 5.6.2.4]
xseA (CFBS_1176): exodeoxyribonuclease VII large subunit [K03601; EC 3.1.11.6]
xseB (CFBS_1175): exodeoxyribonuclease VII small subunit [K03602; EC 3.1.11.6]
ssb (CFBS_0059): single-strand binding protein [K03111]
CFBS_2625: hypothetical protein [K03111]
dnaE (CFBS_1648): DNA polymerase III subunit alpha [K02337; EC 2.7.7.7]
dnaN (CFBS_0004): DNA polymerase subunit III beta [K02338; EC 2.7.7.7]
dnaZX (CFBS_3943): DNA polymerase III subunits gamma and tau [K02343; EC 2.7.7.7]
CFBS_2556: hypothetical protein [K02340; EC 2.7.7.7]
CFBS_3861: DNA polymerase III subunit delta' [K02341; EC 2.7.7.7]
CFBS_2320: hypothetical protein [K02342; EC 2.7.7.7]
dnaQ (CFBS_3933): DNA polymerase III subunit epsilon [K02342; EC 2.7.7.7]
ligA (CFBS_3179): NAD-dependent DNA ligase LigA [K01972; EC 6.5.1.2]
